One subsystem of EMBL GEMs Staphylococcus arlettae CVD059, a genome-scale metabolic model of Staphylococcus arlettae CVD059: 10 reactions and 13 genes.
The model file names no subsystems; reactions are grouped by the subsystem or pathway that their identifiers have in BiGG, VMH, KEGG or MetaCyc, so a group may be only a fragment of its pathway.

- CoA + S Succinyldihydrolipoamide → Succinyl-CoA + Dihydrolipoamide in the cytosol. Oxoglutarate dehydrogenase (dihydrolipoamide S-succinyltransferase) (EC 2.3.1.61), encoded by odhB [WP_002511136_1].
- ATP + CoA + Succinate ⇌ ADP + Phosphate + Succinyl-CoA in the cytosol. Succinyl-CoA synthetase (ADP-forming) (EC 6.2.1.5), encoded by sucC [WP_002510974_1] and sucD [WP_002510975_1].
- Fumarate + H2O ⇌ L-Malate in the cytosol. Fumarase (EC 4.2.1.2), encoded by WP_002509217.1.
- L-Malate + NAD+ ⇌ H+ + NADH + Oxaloacetate in the cytosol. Malate dehydrogenase (EC 1.1.1.37), encoded by WP_002508923.1.
- Acetyl-CoA + H2O + Oxaloacetate → Citrate + CoA + H+ in the cytosol. Citrate synthase (EC 2.3.3.3), encoded by WP_002510248.1.
- Citrate ⇌ Isocitrate in the cytosol. Aconitase (EC 4.2.1.3), encoded by acnA [WP_002511080_1].
- Isocitrate + NADP+ ⇌ 2-Oxoglutarate + CO2 + NADPH in the cytosol. Isocitrate dehydrogenase (NADP) (EC 1.1.1.42), encoded by icd [WP_002510249_1].
- L-Malate + Ubiquinone-8 → Oxaloacetate + Ubiquinol-8 in the cytosol. Malate dehydrogenase (ubiquinone 8 as acceptor), encoded by WP_002509083.1.
- L-Malate + Menaquinone 8 → Menaquinol 8 + Oxaloacetate in the cytosol. Malate dehydrogenase (menaquinone 8 as acceptor), encoded by mqo [WP_002509890_1].
- FADH2 + Fumarate → FAD + Succinate in the cytosol. Succinate dehydrogenase (EC 1.3.5.1), encoded by MUA37_RS08790 [WP_002510894_1] and sdhA [WP_002510895_1] and sdhB [WP_002510896_1].

Genes: acnA, odhB, WP_002510248.1, WP_002509217.1, icd, WP_002508923.1, WP_002509083.1, mqo, MUA37_RS08790, sdhA, sdhB, sucC, sucD

Subsystem: Citric Acid Cycle